Pathway: Biosynthesis of various plant secondary metabolites - Endosymbiont of Sipalinus gigas
KEGG pathway eof00999
Organism: Endosymbiont of Sipalinus gigas (Prokaryotes > Bacteria > other Gammaproteobacteria > Nardonella)
Projected from a reference pathway through KEGG orthologs, so not all of it need apply to this organism.
Only part of this genome's gene assignments is listed here.
Class: Metabolism > Biosynthesis of other secondary metabolites

Reactions
* 3-Dehydroshikimate => 3,5-Dehydroshikimate. 3-Dehydroshikimate + NADP+ <=> 3,5-Dehydroshikimate + NADPH + H+ (R12885, EC 1.1.1.25). Catalysed by shikimate dehydrogenase: aroE (NARSGI1_00840).
